One subsystem of SRR9274822.asm1 (Gibbons-Lab/2021_microbiome_course_data), a genome-scale metabolic model of an organism or community that the file does not name: 6 reactions and 4 genes.
The model file names no subsystems; reactions are grouped by the subsystem or pathway that their identifiers have in BiGG, VMH, KEGG or MetaCyc, so a group may be only a fragment of its pathway.

reaction | equation | compartment | EC | gene rule | PMID
3-hydroxyacyl-CoA dehydratase (3-hydroxyisobutyryl-CoA) (mitochondria) | 2-Methylprop-2-enoyl-CoA + H2O -> (S)-3-Hydroxyisobutyryl-CoA | cytosol | 4.2.1.17 | - | -
Methylcrotonoyl-CoA carboxylase | 3-Methylbut-2-enoyl-CoA + ATP + Bicarbonate -> 3-Methylglutaconyl-CoA + ADP + H+ + Phosphate | cytosol | 6.4.1.4 | k141_62_8 or (k141_62_7 and k141_62_8) | -
Methylglutaconyl-CoA hydratase | 3-Methylglutaconyl-CoA + H2O <-> Hydroxymethylglutaryl CoA | cytosol | 4.2.1.18 | - | -
2-oxoisovalerate dehydrogenase (acylating; 4-methyl-2-oxopentaoate) | 4-Methyl-2-oxopentanoate + CoA + NAD+ <-> CO2 + Isovaleryl-CoA + NADH | cytosol | 1.2.1.25 | k141_33_83 or k141_62_105 | -
2-oxoisovalerate dehydrogenase (acylating; 3-methyl-2-oxobutanoate) | 3-Methyl-2-oxobutanoate + CoA + NAD+ -> CO2 + Isobutyryl-CoA + NADH | cytosol | 1.2.1.25 | k141_33_83 or k141_62_105 | -
2-oxoisovalerate dehydrogenase (acylating; 3-methyl-2-oxopentanoate) | (S)-3-Methyl-2-oxopentanoate + CoA + NAD+ -> 2-Methylbutanoyl-CoA + CO2 + NADH | cytosol | 1.2.1.25 | k141_33_83 or k141_62_105 | -

Genes: k141_62_8, k141_62_7, k141_33_83, k141_62_105

Subsystem: Valine, leucine and isoleucine degradation